RA8 (SystemsBioinformatics/pub-data): purine ribonucleosides degradation
Organism: Pseudomonas putida KT2440
5 reactions and 2 genes.

1. guanosine phosphorylase (RXN0-5199), EC 2.4.2.15, 2.4.2.1
   guanosine + phosphate ⇌ guanine + alpha-D-ribose-1-phosphate  (system)
   Genes: PP_4248

2. adenosine phosphorylase (ADENPHOSPHOR-RXN), EC 2.4.2.1
   adenosine + phosphate ⇌ adenine + alpha-D-ribose-1-phosphate  (system)
   Genes: PP_4248

3. inosine phosphorylase (INOPHOSPHOR-RXN), EC 2.4.2.1
   inosine + phosphate ⇌ hypoxanthine + alpha-D-ribose-1-phosphate  (system)
   Genes: PP_4248
   Evidence: PMID 11337031

4. adenosine deaminase (ADENODEAMIN-RXN), EC 3.5.4.4
   adenosine + H+ + H2O → ammonium + inosine  (system)
   Genes: PP_0591

5. xanthosine phosphorylase;purine nucleoside phosphorylase (XANTHOSINEPHOSPHORY-RXN), EC 2.4.2.1
   phosphate + xanthosine → alpha-D-ribose-1-phosphate + xanthine  (system)
   Genes: PP_4248
   Evidence: PMID 11337031, 12180982

Genes: PP_4248, PP_0591